One subsystem of GCA_036503815.1 (dienerlab/2026_strain_course), a genome-scale metabolic model of an organism or community that the file does not name: 10 reactions and 18 genes.

- ATP + L-Aspartate <-> ADP + 4-Phospho-L-aspartate in the cytosol. ATP:L-aspartate 4-phosphotransferase (EC 2.7.2.4), encoded by AP027764_1_3823 or AP027764_1_4240 or AP027764_1_4316.
- Phosphate + NADP + L-Aspartate4-semialdehyde <-> H+ + NADPH + 4-Phospho-L-aspartate in the cytosol. L-Aspartate-4-semialdehyde:NADP+ oxidoreductase (phosphorylating) (EC 1.2.1.11), encoded by AP027764_1_1473 or AP027764_1_327.
- Pyruvate + L-Aspartate4-semialdehyde -> H2O + H+ + (2S,4S)-4-Hydroxy-2,3,4,5-tetrahydrodipicolinate in the cytosol. L-Aspartate-4-semialdehyde hydro-lyase (adding pyruvate and cyclizing) (EC 4.3.3.7), encoded by AP027764_1_1336.
- H+ + NADH + (2S,4S)-4-Hydroxy-2,3,4,5-tetrahydrodipicolinate -> H2O + NAD + tetrahydrodipicolinate in the cytosol. 2,3,4,5-Tetrahydrodipicolinate:NAD+ oxidoreductase (EC 1.17.1.8), encoded by AP027764_1_3787.
- H2O + Succinyl-CoA + tetrahydrodipicolinate -> CoA + N-Succinyl-L-2-amino-6-oxopimelate in the cytosol. Succinyl-CoA:2,3,4,5-tetrahydropyridine-2,6-dicarboxylate N-succinyltransferase (EC 2.3.1.117), encoded by AP027764_1_3651.
- 2-Oxoglutarate + N-Succinyl-L-2,6-diaminopimelate <-> L-Glutamate + N-Succinyl-L-2-amino-6-oxopimelate in the cytosol. N-Succinyl-L-2,6-diaminoheptanedioate:2-oxoglutarate amino-transferase (EC 2.6.1.17), encoded by AP027764_1_1131 or AP027764_1_2128 or AP027764_1_2540 or AP027764_1_2919 or AP027764_1_3222 or AP027764_1_406 or AP027764_1_691.
- H+ + NADPH + (2S,4S)-4-Hydroxy-2,3,4,5-tetrahydrodipicolinate -> H2O + NADP + tetrahydrodipicolinate in the cytosol. 2,3,4,5-Tetrahydrodipicolinate:NADP+ oxidoreductase (EC 1.17.1.8), encoded by AP027764_1_3787.
- H2O + N-Succinyl-L-2,6-diaminopimelate -> Succinate + LL-2,6-Diaminopimelate in the cytosol. N-Succinyl-LL-2,6-diaminoheptanedioate amidohydrolase (EC 3.5.1.18), encoded by AP027764_1_1344.
- LL-2,6-Diaminopimelate <-> meso-2,6-Diaminopimelate in the cytosol. LL-2,6-Diaminoheptanedioate 2-epimerase (EC 5.1.1.7), encoded by AP027764_1_4456.
- H+ + meso-2,6-Diaminopimelate -> CO2 + L-Lysine in the cytosol. meso-2,6-diaminoheptanedioate carboxy-lyase (L-lysine-forming) (EC 4.1.1.20), encoded by AP027764_1_945.

Subsystem: L-lysine biosynthesis I